Starch and sucrose metabolism in Streptococcus pneumoniae SV35
Subsystem of AGORA2 Streptococcus pneumoniae SV35, a genome-scale metabolic model of Streptococcus pneumoniae SV35, version 2.01. It holds 20 reactions and 8 genes.

1. Amylomaltase (maltotriose), EC 2.4.1.25
   Maltose + maltotriose → D-glucose + Maltotetraose  (cytosol)
   Genes: CGSSPSV35_RS04025

2. beta-glucosidase (methyl-alpha-D-glucoside), EC 3.2.1.21
   H2O + alpha-Methyl-D-glucoside ⇌ D-glucose + methanol  (cytosol)
   Genes: CGSSPSV35_RS13190 or CGSSPSV35_RS05830

3. beta-glucosidase, EC 3.2.1.21
   H2O + beta-Methylglucoside ⇌ D-glucose + methanol  (cytosol)
   Genes: CGSSPSV35_RS05830 or CGSSPSV35_RS13190

4. Amylomaltase (maltotetraose), EC 2.4.1.25
   Maltose + Maltotetraose → D-glucose + maltopentaose  (cytosol)
   Genes: CGSSPSV35_RS04025

5. Amylomaltase (maltopentaose), EC 2.4.1.25
   Maltose + maltopentaose → D-glucose + Maltohexaose  (cytosol)
   Genes: CGSSPSV35_RS04025

6. Amylomaltase (maltohexaose), EC 2.4.1.25
   Maltose + Maltohexaose → D-glucose + maltoheptaose  (cytosol)
   Genes: CGSSPSV35_RS04025

7. Maltodextrin phosphorylase (maltoheptaose), EC 2.4.1.1
   maltoheptaose + phosphate ⇌ D-Glucose 1-phosphate + Maltohexaose  (cytosol)
   Genes: CGSSPSV35_RS04020

8. Maltodextrin phosphorylase (maltopentaose), EC 2.4.1.1
   maltopentaose + phosphate ⇌ D-Glucose 1-phosphate + Maltotetraose  (cytosol)
   Genes: CGSSPSV35_RS04020

9. Maltodextrin phosphorylase (maltohexaose), EC 2.4.1.1
   Maltohexaose + phosphate ⇌ D-Glucose 1-phosphate + maltopentaose  (cytosol)
   Genes: CGSSPSV35_RS04020

10. Alpha-Amylase, Extracellular (Glygn2 -> Glygn4)
   glycogen, structure 2 (glycogenin-1,6-{7[1,4-Glc], 4[1,4-Glc]}) + 8 H2O → 8 D-glucose + glycogen, structure 4 (glycogenin-1,6-{2[1,4-Glc], [1,4-Glc]})  (extracellular space)

11. Oligo-1, 6-Glucosidase (Glygn4 -> Glygn5), Extracellular
   glycogen, structure 4 (glycogenin-1,6-{2[1,4-Glc], [1,4-Glc]}) + H2O → D-glucose + glycogen, structure 5 (glycogenin-2[1,4-Glc])  (extracellular space)

12. Glucoamylase, Extracellular (Glygn5 -> Malt)
   glycogen, structure 5 (glycogenin-2[1,4-Glc]) + H2O → Tyr-194 of apo-glycogenin protein (primer for glycogen synthesis) + Maltose  (extracellular space)

13. 1,4-beta-D-Glucan glucohydrolase, EC 3.2.1.21
   cellobiose + H2O → 2 D-glucose  (cytosol)
   Genes: CGSSPSV35_RS05830 or CGSSPSV35_RS13190

14. beta-fructofuranosidase, EC 3.2.1.26
   H2O + Sucrose 6-phosphate → D-Fructose + D-Glucose 6-phosphate  (cytosol)

15. glycogen synthase (ADPGlc), EC 2.4.1.21
   ADP alpha-D-glucoside(2-) → ADP + Glycogen + H+  (cytosol)
   Genes: CGSSPSV35_RS09540

16. glycogen phosphorylase
   Glycogen + phosphate → D-Glucose 1-phosphate  (cytosol)
   Genes: CGSSPSV35_RS04020

17. Alpha-Glucosidase, EC 3.2.1.20
   H2O + Maltose → 2 D-glucose  (cytosol)
   Genes: CGSSPSV35_RS05995

18. maltose-6-phosphate hydrolase, EC 3.2.1.122
   H2O + Maltose 6-phosphate → D-Glucose 6-phosphate + D-glucose  (cytosol)

19. maltose O-acetyltransferase, EC 2.3.1.79
   Acetyl-CoA + Maltose ⇌ Acetyl-maltose + CoA  (cytosol)
   Genes: CGSSPSV35_RS15045

20. trehalose-6-phosphate hydrolase, EC 3.2.1.93
   H2O + alpha,alpha-Trehalose 6-phosphate → D-Glucose 6-phosphate + D-glucose  (cytosol)
   Genes: CGSSPSV35_RS04585